Fructose and mannose metabolism in Prevotella maculosa DSM 19339 JCM 15638
Subsystem of EMBL GEMs Prevotella maculosa DSM 19339 JCM 15638, a genome-scale metabolic model of Prevotella maculosa DSM 19339 JCM 15638. It holds 3 reactions and 2 genes.
The model file names no subsystems; reactions are grouped by the subsystem or pathway that their identifiers have in BiGG, VMH, KEGG or MetaCyc, so a group may be only a fragment of its pathway.

- GTP + H+ + D-Mannose 1-phosphate -> GDP-D-mannose + Diphosphate in the cytosol. Mannose 1 phosphate guanylyltransferase (EC 2.7.7.13), encoded by WP_008566509.1.
- H+ [extracellular space] + L-Rhamnose [extracellular space] -> H+ [cytosol] + L-Rhamnose [cytosol]. L-rhamnose transport via proton symport, encoded by WP_019967488.1.
- NAD+ + D-Sorbitol -> D-Fructose + H+ + NADH in the cytosol. D sorbitol dehydrogenase  D fructose producing (EC 1.1.1.15), no gene assigned.

Genes: WP_008566509.1, WP_019967488.1